AGORA2 Escherichia coli 2867750: Purine synthesis
Organism: Escherichia coli 2867750
13 reactions and 13 genes.

reaction | equation | compartment | EC | gene rule | PMID
ADSL1r: adenylsuccinate lyase | N6-(1,2-Dicarboxyethyl)-AMP ⇌ AMP + Fumarate | cytosol | 4.3.2.2 | (WP_001707017.1 or EC2867750_RS06325) or (EC2867750_RS06325 or WP_001707017.1) | -
ADSL2r: adenylosuccinate lyase | (S)-2-[5-Amino-1-(5-phospho-D-ribosyl)imidazole-4-carboxamido]succinate ⇌ 5-Amino-1-(5-Phospho-D-ribosyl)imidazole-4-carboxamide + Fumarate | cytosol | 4.3.2.2 | (EC2867750_RS06325 or WP_001707017.1) or (EC2867750_RS06325 or WP_001707017.1) | -
AICART: Phosphoribosylaminoimidazolecarboxamide Formyltransferase | 10-Formyltetrahydrofolate + 5-Amino-1-(5-Phospho-D-ribosyl)imidazole-4-carboxamide ⇌ 5-Formamido-1-(5-phospho-D-ribosyl)imidazole-4-carboxamide + 5,6,7,8-Tetrahydrofolate | cytosol | 2.1.2.3 | 1116031.3.4553_12.peg | -
IMPC: IMP Cyclohydrolase | Water + IMP ⇌ 5-Formamido-1-(5-phospho-D-ribosyl)imidazole-4-carboxamide | cytosol | 2.1.2.3, 3.5.4.10 | 1116031.3.4553_12.peg | -
GLUPRT: Glutamine Phosphoribosyldiphosphate Amidotransferase | L-glutamine + Water + 5-Phospho-alpha-D-ribose 1-diphosphate → L-glutamate + Diphosphate + 5-Phospho-beta-D-ribosylamine | cytosol | 2.4.2.14 | 1116031.3.2666.peg | -
PRAGS: phosphoribosylglycinamide synthetase | ATP + Glycine + 5-Phospho-beta-D-ribosylamine → ADP + N1-(5-Phospho-D-ribosyl)glycinamide + proton + hydrogenphosphate | cytosol | 6.3.4.13 | 1116031.3.4552.peg | -
GARFTi: phosphoribosylglycinamide formyltransferase, irreversible | 10-Formyltetrahydrofolate + N1-(5-Phospho-D-ribosyl)glycinamide → N2-Formyl-N1-(5-phospho-D-ribosyl)glycinamide + proton + 5,6,7,8-Tetrahydrofolate | cytosol | 2.1.2.2 | 1116031.3.2119_4.peg or 1116031.3.2895_3.peg | -
PRFGS: Phosphoribosylformylglycinamidine Synthase | ATP + N2-Formyl-N1-(5-phospho-D-ribosyl)glycinamide + L-glutamine + Water → ADP + 2-(Formamido)-N1-(5-phospho-D-ribosyl)acetamidine + L-glutamate + proton + hydrogenphosphate | cytosol | 6.3.5.3 | 1116031.3.2957_5_6.peg or 1116031.3.2957_5_6.peg | -
PRAIS: phosphoribosylaminoimidazole synthase | ATP + 2-(Formamido)-N1-(5-phospho-D-ribosyl)acetamidine → ADP + 5-amino-1-(5-phospho-D-ribosyl)imidazole + 2 proton + hydrogenphosphate | cytosol | 6.3.3.1 | 1116031.3.2894_8.peg | -
AIRC4: Phosphoribosylaminoimidazole carboxylase | 5-amino-1-(5-phospho-D-ribosyl)imidazole + ATP + Bicarbonate → 5-amino-1-(5-phospho-D-ribosyl)imidazole-4-carboxylate + ADP + proton + hydrogenphosphate | cytosol | 4.1.1.21 | 1116031.3.533_9.peg | -
PRASCSi: phosphoribosylaminoimidazolesuccinocarboxamide synthase | 5-amino-1-(5-phospho-D-ribosyl)imidazole-4-carboxylate + L-aspartate + ATP → (S)-2-[5-Amino-1-(5-phospho-D-ribosyl)imidazole-4-carboxamido]succinate + ADP + proton + hydrogenphosphate | cytosol | 6.3.2.6 | 1116031.3.2868_10.peg | -
GART: GAR transformylase-T | ATP + Formate + N1-(5-Phospho-D-ribosyl)glycinamide → ADP + N2-Formyl-N1-(5-phospho-D-ribosyl)glycinamide + proton + hydrogenphosphate | cytosol | 2.1.2.- | EC2867750_RS10790 | -
INSK: Insosine Kinase | ATP + Inosine → ADP + proton + IMP | cytosol | 2.7.1.73 | EC2867750_RS02465 | -

Genes: WP_001707017.1, EC2867750_RS06325, 1116031.3.4553_12.peg, 1116031.3.533_9.peg, 1116031.3.2119_4.peg, 1116031.3.2895_3.peg, EC2867750_RS10790, 1116031.3.2666.peg, EC2867750_RS02465, 1116031.3.4552.peg, 1116031.3.2894_8.peg, 1116031.3.2868_10.peg, 1116031.3.2957_5_6.peg